AGORA2 Escherichia coli DEC14B: Galactose metabolism
Organism: Escherichia coli DEC14B
17 reactions and 25 genes.

reaction | equation | compartment | EC | gene rule | PMID
galactose-6-phosphate isomerase | 6-Phospho-D-galactose <=> D-Tagatose 6-phosphate | cytosol | 5.3.1.26 | BE76_RS22720 or WP_000151734.1 | -
Galactitol-1-phosphate dehydrogenase | Galactitol 1-phosphate + NAD+ <=> H+ + NADH + D-Tagatose 6-phosphate | cytosol | 1.1.1.251 | (BE76_RS12055 or WP_000844200.1) or (BE76_RS12055 or WP_000844200.1) | -
galactonate dehydratase | D-Galactonate => 2-Dehydro-3-deoxy-D-galactonate + H2O | cytosol | 4.2.1.6 | BE76_RS03975 or BE76_RS03975 | -
2-dehydro-3-deoxygalactonokinase | 2-Dehydro-3-deoxy-D-galactonate + ATP => 2-Dehydro-3-deoxy-D-galactonate 6-phosphate + ADP + H+ | cytosol | 2.7.1.58 | BE76_RS03965 | -
2-dehydro-3-deoxy-6-phosphogalactonate aldolase | 2-Dehydro-3-deoxy-D-galactonate 6-phosphate <=> Glyceraldehyde 3-phosphate + Pyruvate | cytosol | 4.1.2.21 | BE76_RS03970 or BE76_RS07105 | -
Tagatose-bisphosphate aldolase | D-Tagatose 1,6-biphosphate <=> Dihydroxyacetone phosphate + Glyceraldehyde 3-phosphate | cytosol | 4.1.2.40 | BE76_RS06730 | -
galactitol-1-phosphate:NAD+ oxidoreductase | Galactitol 1-phosphate + NAD+ <=> L-Tagatose 6-phosphate + NADH | cytosol | - | BE76_RS12055 or WP_000844200.1 | -
3-Ketolactose galactohydrolase | 3-Ketolactose + H2O <=> 3-Keto-beta-D-galactose + beta D-glucose | cytosol | - | BE76_RS21335 | -
b-galactosidase | H2O + Lactose => D-Galactose + D-glucose | cytosol | 3.2.1.23 | BE76_RS21335 or BE76_RS21335 | -
D-Galactose:NAD+ 1-oxidoreductase | D-Galactose + H+ + NADH <=> galactitol + NAD+ | cytosol | - | WP_001058807.1 | -
D-Galactose:NADP+ 1-Oxidoreductase | D-Galactose + H+ + NADPH <=> galactitol + NADP+ | cytosol | 1.1.1.21 | WP_001058807.1 | -
Galactokinase | ATP + D-Galactose => ADP + D-galactopyranose 1-phosphate + H+ | cytosol | 2.7.1.6 | BE76_RS18790 or WP_000053438.1 | -
Galactose-1-Phosphate Uridylyltransferase | D-galactopyranose 1-phosphate + H+ + UTP <=> Diphosphate + UDP-D-galactose(2-) | cytosol | 2.7.7.10, 2.7.7.64 | WP_000191531.1 or BE76_RS18785 | -
UDPglucose 4-Epimerase | UDPglucose <=> UDP-D-galactose(2-) | cytosol | 5.1.3.2 | BE76_RS12275 or BE76_RS12305 or BE76_RS18780 or BE76_RS12265 or WP_001265443.1 | -
UDPglucose-Hexose-1-Phosphate Uridylyltransferase | D-galactopyranose 1-phosphate + UDPglucose <=> D-Glucose 1-phosphate + UDP-D-galactose(2-) | cytosol | 2.7.7.12 | - | -
UTP-Glucose-1-Phosphate Uridylyltransferase | D-Glucose 1-phosphate + H+ + UTP <=> Diphosphate + UDPglucose | cytosol | 2.7.7.9 | BE76_RS12270 or BE76_RS15995 or WP_000183075.1 or WP_000718995.1 | -
1,4-Lactone hydroxyacylhydrolase | 1,4-Lactone + H2O <=> 4-Hydroxyacid + H+ | cytosol | - | WP_000635545.1 | -

Genes: BE76_RS03965, BE76_RS03970, BE76_RS07105, WP_001058807.1, BE76_RS22720, WP_000151734.1, BE76_RS03975, BE76_RS18790, WP_000053438.1, WP_000191531.1, BE76_RS18785, BE76_RS12270, BE76_RS15995, WP_000183075.1, WP_000718995.1, BE76_RS12055, WP_000844200.1, BE76_RS21335, WP_000635545.1, BE76_RS06730, BE76_RS12275, BE76_RS12305, BE76_RS18780, BE76_RS12265, WP_001265443.1